Nitrogen metabolism in Escherichia coli 2747800
Subsystem of AGORA2 Escherichia coli 2747800, a genome-scale metabolic model of Escherichia coli 2747800, version 2.01. It holds 7 reactions and 6 genes.

1. carbamate hydro-lyase, EC 4.2.1.104
   Cyanate + H2O -> Carbamate  (cytosol)
   Genes: EC2747800_RS02130 or WP_000616241.1

2. carbamate hydro-lyase, EC 4.2.1.104
   Carbamate + 2 H+ <-> CO2 + Ammonium  (cytosol)
   Genes: WP_000616241.1 or EC2747800_RS02130

3. Cyanate C-N-lyase
   Cyanate + H+ + Bicarbonate <-> Carbamate + CO2  (cytosol)
   Genes: EC2747800_RS02130 or WP_000616241.1

4. NADH:hydroxylamine oxidoreductase
   H2O + NAD+ + Ammonium <-> 2 H+ + Hydroxylamine + NADH  (cytosol)
   Genes: EC2747800_RS05310 or WP_000458817.1

5. nitric oxide dioxygenase, EC 1.14.12.17
   NADH + 2 Nitric oxide + 2 O2 -> H+ + NAD+ + 2 Nitrate  (cytosol)
   Genes: 1116010.3.2784_88.peg

6. nitric oxide dioxygenase, EC 1.14.12.17
   NADPH + 2 Nitric oxide + 2 O2 -> H+ + NADP+ + 2 Nitrate  (cytosol)
   Genes: 1116010.3.2784_88.peg

7. Ureidoglycolate hydrolase, EC 3.5.3.19
   H2O + 2 H+ + (-)-Ureidoglycolate -> CO2 + glyoxylate + 2 Ammonium  (cytosol)
   Genes: EC2747800_RS02945

Genes: EC2747800_RS02130, WP_000616241.1, EC2747800_RS05310, WP_000458817.1, 1116010.3.2784_88.peg, EC2747800_RS02945